Organism: Homo sapiens
Category: Metabolic

## Description
A triglyceride (TG, triacylglycerol, TAG, or triacylglyceride) is an ester derived from glycerol and three fatty acids. Triglycerides are the main constituents of body fat in humans and other animals, as well as vegetable fat. They are also present in the blood to enable the bidirectional transference of adipose fat and blood glucose from the liver, and are a major component of human skin oils. (Wikipedia) De novo biosynthesis of triglycerides is also known as the phosphatidic acid pathway, and it is mainly associated with the liver and adipose tissue. All membrane-localized enzymes are coloured dark green in the image. First, dihydroxyacetone phosphate (or glycerone phosphate) from glycolysis is used by the cytosolic enzyme glycerol-3-phosphate dehydrogenase [NAD(+)] to synthesize sn-glycerol 3-phosphate. Second, the mitochondrial outer membrane enzyme glycerol-3-phosphate acyltransferase esterifies an acyl-group to the sn-1 position of sn-glycerol 3-phosphate to form 1-acyl-sn-glycerol 3-phosphate (lysophosphatidic acid or LPA). The next three steps are localized to the endoplasmic reticulum membrane. The enzyme 1-acyl-sn-glycerol-3-phosphate acyltransferase converts LPA into phosphatidic acid (1,2-diacyl-sn-glycerol 3-phosphate) by esterifying an acyl-group to the sn-2 position of the glycerol backbone. Next, magnesium-dependent phosphatidate phosphatase catalyzes the conversion of phosphatidic acid into diacylglycerol. Last, the enzyme diacylglycerol O-acyltransferase synthesizes triacylglycerol from diacylglycerol and a fatty acyl-CoA.

## Proteins
Glycerol-3-phosphate acyltransferase 1, mitochondrial (GPAM, Q9HCL2); Glycerol-3-phosphate dehydrogenase [NAD(+)], cytoplasmic (GPD1, P21695); 1-acyl-sn-glycerol-3-phosphate acyltransferase alpha (AGPAT1, Q99943); Diacylglycerol O-acyltransferase 1 (DGAT1, O75907); Phosphatidate phosphatase LPIN1 (LPIN1, Q14693)

## Metabolites
Coenzyme A; DG(15:0/14:0/0:0); Dihydroxyacetone phosphate; Glycerol 3-phosphate; Hydrogen Ion; LPA(15:0/0:0); NAD; NADH; PA(15:0/14:0); Pentadecanoyl-CoA; Phosphate; TG(15:0/14:0/15:0); Tetradecanoyl-CoA; Water

## Reactions and transport
1. NADH + Dihydroxyacetone phosphate + Hydrogen Ion => NAD + Glycerol 3-phosphate; catalysed by Glycerol-3-phosphate dehydrogenase [NAD(+)], cytoplasmic (GPD1)
2. Pentadecanoyl-CoA + Glycerol 3-phosphate => Coenzyme A + LPA(15:0/0:0); catalysed by Glycerol-3-phosphate acyltransferase 1, mitochondrial (GPAM)
3. LPA(15:0/0:0) + Tetradecanoyl-CoA => Coenzyme A + PA(15:0/14:0); catalysed by 1-acyl-sn-glycerol-3-phosphate acyltransferase alpha (AGPAT1)
4. Water + PA(15:0/14:0) => DG(15:0/14:0/0:0) + Phosphate; catalysed by Phosphatidate phosphatase LPIN1 (LPIN1)
5. Pentadecanoyl-CoA + DG(15:0/14:0/0:0) => Coenzyme A + TG(15:0/14:0/15:0); catalysed by Diacylglycerol O-acyltransferase 1 (DGAT1)

## Linked pathways
Glycolysis via Dihydroxyacetone phosphate

## References
PMID 18238778, PMID 21873652, PMID 16214399, PMID 8944226, PMID 24549054, PMID 7772607, PMID 14702039, PMID 17974005

Pathway: De Novo Triacylglycerol Biosynthesis TG(15:0/14:0/15:0) (SMP0016923, PW017798)